S94_minglc_871_04-11-2021 (andreas-wagner-uzh/community-assembly-2022): Alanine, aspartate and glutamate metabolism
Organism: an organism or community that the file does not name
7 reactions.
The model file names no subsystems; reactions are grouped by the subsystem or pathway that their identifiers have in BiGG, VMH, KEGG or MetaCyc, so a group may be only a fragment of its pathway.

- H2O + 2-Oxoglutaramate -> NH3 + 2-Oxoglutarate in the cytosol. 2-Oxoglutaramate amidohydrolase, no gene assigned.
- NADH + 2-Oxoglutarate + L-Glutamine + H+ -> NAD + 2 L-Glutamate in the cytosol. L-glutamate:NAD+ oxidoreductase (transaminating), no gene assigned.
- L-Alanine + glx -> Pyruvate + Glycine in the cytosol. L-Alanine:glyoxylate aminotransferase, no gene assigned.
- ATP + NH3 + L-Aspartate -> PPi + AMP + L-Asparagine in the cytosol. L-Aspartate:ammonia ligase (AMP-forming), no gene assigned.
- H2O + L-Asparagine -> NH3 + L-Aspartate in the cytosol. L-Asparagine amidohydrolase, no gene assigned.
- L-Aspartate -> D-Aspartate in the cytosol. L-Aspartate racemase, no gene assigned.
- H2O + O2 + D-Aspartate -> NH3 + H2O2 + Oxaloacetate in the cytosol. D-Aspartate:oxygen oxidoreductase (deaminating), no gene assigned.